One subsystem of bin42.mdl (vicru93/Community-scale-metabolic-modelling-in-AD), a genome-scale metabolic model of an organism or community that the file does not name: 5 reactions and 24 genes.
The model file names no subsystems; reactions are grouped by the subsystem or pathway that their identifiers have in BiGG, VMH, KEGG or MetaCyc, so a group may be only a fragment of its pathway.

- H2O + LACT <-> D-Glucose + Galactose in the cytosol. Lactose galactohydrolase (EC 3.2.1.108, 3.2.1.23), encoded by bin42.fa_assembly.RAST.CDS.890 and bin42.fa_assembly.RAST.CDS.3292_mRNA and bin42.fa_assembly.RAST.CDS.2441 and bin42.fa_assembly.RAST.CDS.1024_mRNA and bin42.fa_assembly.RAST.CDS.890_mRNA and bin42.fa_assembly.RAST.CDS.3292 and bin42.fa_assembly.RAST.CDS.2295_mRNA and bin42.fa_assembly.RAST.CDS.2441_mRNA and bin42.fa_assembly.RAST.CDS.1028_mRNA and bin42.fa_assembly.RAST.CDS.1024 and bin42.fa_assembly.RAST.CDS.478_mRNA and bin42.fa_assembly.RAST.CDS.3224_mRNA and bin42.fa_assembly.RAST.CDS.478 and bin42.fa_assembly.RAST.CDS.2295 and bin42.fa_assembly.RAST.CDS.1028 and bin42.fa_assembly.RAST.CDS.3224.
- D-mannose-6-phosphate <-> D-fructose-6-phosphate in the cytosol. D-mannose-6-phosphate aldose-ketose-isomerase (EC 5.3.1.8), encoded by bin42.fa_assembly.RAST.CDS.367_mRNA and bin42.fa_assembly.RAST.CDS.367.
- H2O + Glycerone-phosphate -> Phosphate + Glycerone in the cytosol. Glycerone phosphate phosphohydrolase (alkaline optimum) (EC 3.1.3.1, 3.1.3.2), encoded by bin42.fa_assembly.RAST.CDS.3204_mRNA and bin42.fa_assembly.RAST.CDS.1673_mRNA and bin42.fa_assembly.RAST.CDS.3204 and bin42.fa_assembly.RAST.CDS.1673.
- Phosphate + Maltohexaose <-> Glucose-1-phosphate + Maltopentaose in the cytosol. Maltodextrin phosphorylase (maltohexaose), encoded by bin42.fa_assembly.RAST.CDS.1046_mRNA and bin42.fa_assembly.RAST.CDS.1046.
- Phosphate + Maltopentaose <-> Glucose-1-phosphate + Maltotetraose in the cytosol. Maltodextrin phosphorylase (maltopentaose), encoded by bin42.fa_assembly.RAST.CDS.1046_mRNA and bin42.fa_assembly.RAST.CDS.1046.

Genes: bin42.fa_assembly.RAST.CDS.890, bin42.fa_assembly.RAST.CDS.3292_mRNA, bin42.fa_assembly.RAST.CDS.2441, bin42.fa_assembly.RAST.CDS.1024_mRNA, bin42.fa_assembly.RAST.CDS.890_mRNA, bin42.fa_assembly.RAST.CDS.3292, bin42.fa_assembly.RAST.CDS.2295_mRNA, bin42.fa_assembly.RAST.CDS.2441_mRNA, bin42.fa_assembly.RAST.CDS.1028_mRNA, bin42.fa_assembly.RAST.CDS.1024, bin42.fa_assembly.RAST.CDS.478_mRNA, bin42.fa_assembly.RAST.CDS.3224_mRNA, bin42.fa_assembly.RAST.CDS.478, bin42.fa_assembly.RAST.CDS.2295, bin42.fa_assembly.RAST.CDS.1028, bin42.fa_assembly.RAST.CDS.3224, bin42.fa_assembly.RAST.CDS.1046_mRNA, bin42.fa_assembly.RAST.CDS.1046, bin42.fa_assembly.RAST.CDS.367_mRNA, bin42.fa_assembly.RAST.CDS.367, bin42.fa_assembly.RAST.CDS.3204_mRNA, bin42.fa_assembly.RAST.CDS.1673_mRNA, bin42.fa_assembly.RAST.CDS.3204, bin42.fa_assembly.RAST.CDS.1673

Subsystem: Alternate Carbon Metabolism